One subsystem of Gut microbiome atlas model msp_0651, a genome-scale metabolic model of Prevotella sp. Marseille-P4119 (metagenomic species pangenome msp_0651): 13 reactions.
The model file names no subsystems; reactions are grouped by the subsystem or pathway that their identifiers have in BiGG, VMH, KEGG or MetaCyc, so a group may be only a fragment of its pathway.

1. D-Mannitol:NAD+ 2-oxidoreductase, EC 1.1.1.11, 1.1.1.67
   NAD + D-Mannitol ⇌ NADH + H+ + D-Fructose  (cytosol)

2. D-Glucitol:NAD+ 2-oxidoreductase, EC 1.1.1.14, 1.1.1.15
   NAD + Sorbitol ⇌ NADH + H+ + D-Fructose  (cytosol)

3. Protein-N(pai)-phosphohistidine:sugar N(pai)-phosphotransferase, EC 2.7.1.69
   H+ + D-Fructose + Protein N-pros-phosphohistidine → D-fructose-1-phosphate + Protein histidine  (cytosol)

4. ATP:D-fructose-1-phosphate 6-phosphotransferase, EC 2.7.1.56
   ATP + D-fructose-1-phosphate → ADP + D-fructose-1,6-bisphosphate  (cytosol)

5. D-Fructose 1-phosphate D-glyceraldehyde-3-phosphate-lyase, EC 4.1.2.13
   D-fructose-1-phosphate → Glycerone-phosphate + D-Glyceraldehyde  (cytosol)

6. L-Fuculose-1-phosphate lactaldehyde-lyase, EC 4.1.2.17
   L-Fuculose1-phosphate ⇌ Glycerone-phosphate + L-Lactaldehyde  (cytosol)

7. L-Rhamnulose-1-phosphate lactaldehyde-lyase, EC 4.1.2.19
   L-Rhamnulose 1-phosphate ⇌ Glycerone-phosphate + L-Lactaldehyde  (cytosol)

8. ATP:6-deoxy-L-galactose 1-phosphotransferase, EC 2.7.1.52
   ATP + L-Fucose ⇌ ADP + L-Fucose 1-phosphate  (cytosol)

9. Protein-N(pai)-phosphohistidine:sugar N(pai)-phosphotransferase, EC 2.7.1.69
   H+ + D-Mannose + Protein N-pros-phosphohistidine → D-mannose-6-phosphate + Protein histidine  (cytosol)

10. D-Mannose 6-phosphate 1,6-phosphomutase, EC 5.4.2.8
   D-mannose-6-phosphate ⇌ D-Mannose1-phosphate  (cytosol)

11. GTP:alpha-D-mannose-1-phosphate guanylyltransferase, EC 2.7.7.13
   GTP + D-Mannose1-phosphate ⇌ PPi + GDP-mannose  (cytosol)

12. GDPmannose 4,6-hydro-lyase, EC 4.2.1.47
   GDP-mannose → H2O + GDP-4-dehydro-D-rhamnose  (cytosol)

13. GDP-L-fucose:NADP+ 4-oxidoreductase (3,5-epimerizing), EC 1.1.1.271
   NADPH + H+ + GDP-4-dehydro-D-rhamnose → NADP + GDP-L-fucose  (cytosol)

Subsystem: Fructose and mannose metabolism